Chlorocyclohexane and chlorobenzene degradation - Sphingobium sp. CAP-1
KEGG pathway spca00361
Organism: Sphingobium sp. CAP-1 (Prokaryotes > Bacteria > Alphaproteobacteria > Sphingobium)
Projected from a reference pathway through KEGG orthologs, so not all of it need apply to this organism.
Only part of this genome's gene assignments is listed here.
Class: Metabolism > Xenobiotics biodegradation and metabolism

Reactions:
2,5-Dichloro-carboxymethylenebut-2-en-4-olide => 2,5-Dichloro-4-oxohex-2-enedioate. 2,5-Dichloro-carboxymethylenebut-2-en-4-olide + H2O <=> 2,5-Dichloro-4-oxohex-2-enedioate (R06835, EC 3.1.1.45). Catalysed by carboxymethylenebutenolidase: GL174_01535, GL174_12125, GL174_18325.
Chloroacetic acid => Glycolate. Chloroacetic acid + H2O <=> Glycolate + Hydrochloric acid (R05287, EC 3.8.1.2). Catalysed by 2-haloacid dehalogenase: GL174_01210.
cis-2-Chloro-4-carboxymethylenebut-2-en-1,4-olide => 2-Chloromaleylacetate. cis-2-Chloro-4-carboxymethylenebut-2-en-1,4-olide + H2O <=> 2-Chloromaleylacetate (R05511, EC 3.1.1.45). Catalysed by carboxymethylenebutenolidase: GL174_01535, GL174_12125, GL174_18325.
trans-4-Carboxymethylenebut-2-en-4-olide => 2-Maleylacetate. trans-4-Carboxymethylenebut-2-en-4-olide + H2O <=> 2-Maleylacetate (R06838, EC 3.1.1.45). Catalysed by carboxymethylenebutenolidase: GL174_01535, GL174_12125, GL174_18325.
cis-4-Carboxymethylenebut-2-en-4-olide => 2-Maleylacetate. cis-4-Carboxymethylenebut-2-en-4-olide + H2O <=> 2-Maleylacetate (R03893, EC 3.1.1.45). Catalysed by carboxymethylenebutenolidase: GL174_01535, GL174_12125, GL174_18325.
3-Chloro-cis,cis-muconate => Protoanemonin. 3-Chloro-cis,cis-muconate <=> Protoanemonin + Hydrochloric acid + CO2 (R05390, EC 5.5.1.1). Catalysed by muconate cycloisomerase: GL174_03540.
Protoanemonin => cis-Acetylacrylate. Protoanemonin + H2O <=> cis-Acetylacrylate (R05510, EC 3.1.1.45). Catalysed by carboxymethylenebutenolidase: GL174_01535, GL174_12125, GL174_18325.
2,3,5-Trichlorodienelactone => 2,3,5-Trichloromaleylacetate. 2,3,5-Trichlorodienelactone + H2O <=> 2,3,5-Trichloromaleylacetate (R09136, EC 3.1.1.45). Catalysed by carboxymethylenebutenolidase: GL174_01535, GL174_12125, GL174_18325.
